# Metabolic pathways - Mesorhizobium sp. PAMC28654 (part 1 of 5)
KEGG pathway mesi01100
Organism: Mesorhizobium sp. PAMC28654 (Prokaryotes > Bacteria > Alphaproteobacteria > Mesorhizobium)
Projected from a reference pathway through KEGG orthologs, so not all of it need apply to this organism.
Only part of this genome's gene assignments is listed here.
Class: Pathway map

[Fatty acid biosynthesis, elongation (module M00083, complete in this genome)]
(1) Acetyl-[acyl-carrier protein] + Malonyl-[acyl-carrier protein] <=> Acetoacetyl-[acp]. Acetyl-[acyl-carrier protein] + Malonyl-[acyl-carrier protein] <=> Acetoacetyl-[acp] + CO2 + Acyl-carrier protein (R04355, EC 2.3.1.179, 2.3.1.41). Catalysed by 3-oxoacyl-[acyl-carrier-protein] synthase I: fabB (LGH82_14415); 3-oxoacyl-[acyl-carrier-protein] synthase II: LGH82_00865, LGH82_00870, LGH82_04840, LGH82_04845, fabF (LGH82_09435).
(2) Acetoacetyl-[acp] <=> (3R)-3-Hydroxybutanoyl-[acyl-carrier protein]. (3R)-3-Hydroxybutanoyl-[acyl-carrier protein] + NADP+ <=> Acetoacetyl-[acp] + NADPH + H+ (R04533, EC 1.1.1.100). Catalysed by 3-oxoacyl-[acyl-carrier protein] reductase: LGH82_02095, LGH82_07645, fabG (LGH82_09445), LGH82_12185, LGH82_13550, LGH82_16035, LGH82_18660, LGH82_26580.
(3) (3R)-3-Hydroxybutanoyl-[acyl-carrier protein] <=> But-2-enoyl-[acyl-carrier protein]. (3R)-3-Hydroxybutanoyl-[acyl-carrier protein] <=> But-2-enoyl-[acyl-carrier protein] + H2O (R04428, EC 4.2.1.59). Catalysed by 3-hydroxyacyl-[acyl-carrier protein] dehydratase / trans-2-decenoyl-[acyl-carrier protein] isomerase: fabA (LGH82_14410); 3-hydroxyacyl-[acyl-carrier-protein] dehydratase: fabZ (LGH82_02810).
(4) But-2-enoyl-[acyl-carrier protein] <=> Butyryl-[acp]. Butyryl-[acp] + NAD+ <=> But-2-enoyl-[acyl-carrier protein] + NADH + H+ (R04429, EC 1.3.1.9). Catalysed by enoyl-[acyl-carrier protein] reductase I: fabI (LGH82_11100), fabI (LGH82_14420). Alternatively: Butyryl-[acp] + NADP+ <=> But-2-enoyl-[acyl-carrier protein] + NADPH + H+ (R04430, EC 1.3.1.10). Catalysed by enoyl-[acyl-carrier protein] reductase I: fabI.
(5) Butyryl-[acp] + Malonyl-[acyl-carrier protein] <=> 3-Oxohexanoyl-[acp]. Butyryl-[acp] + Malonyl-[acyl-carrier protein] <=> 3-Oxohexanoyl-[acp] + CO2 + Acyl-carrier protein (R04952, EC 2.3.1.179, 2.3.1.41). Catalysed by 3-oxoacyl-[acyl-carrier-protein] synthase I: fabB; 3-oxoacyl-[acyl-carrier-protein] synthase II: LGH82_00865, LGH82_00870, LGH82_04840, LGH82_04845, fabF.
(6) 3-Oxohexanoyl-[acp] <=> (3R)-3-Hydroxyhexanoyl-[acyl-carrier protein]. (3R)-3-Hydroxyhexanoyl-[acyl-carrier protein] + NADP+ <=> 3-Oxohexanoyl-[acp] + NADPH + H+ (R04953, EC 1.1.1.100). Catalysed by 3-oxoacyl-[acyl-carrier protein] reductase: LGH82_02095, LGH82_07645, fabG, LGH82_12185, LGH82_13550, LGH82_16035, LGH82_18660, LGH82_26580.
(7) (3R)-3-Hydroxyhexanoyl-[acyl-carrier protein] <=> trans-Hex-2-enoyl-[acp]. (3R)-3-Hydroxyhexanoyl-[acyl-carrier protein] <=> trans-Hex-2-enoyl-[acp] + H2O (R04954, EC 4.2.1.59). Catalysed by 3-hydroxyacyl-[acyl-carrier protein] dehydratase / trans-2-decenoyl-[acyl-carrier protein] isomerase: fabA; 3-hydroxyacyl-[acyl-carrier-protein] dehydratase: fabZ.
(8) trans-Hex-2-enoyl-[acp] <=> Hexanoyl-[acp]. Hexanoyl-[acp] + NAD+ <=> trans-Hex-2-enoyl-[acp] + NADH + H+ (R04955, EC 1.3.1.9). Catalysed by enoyl-[acyl-carrier protein] reductase I: fabI. Alternatively: Hexanoyl-[acp] + NADP+ <=> trans-Hex-2-enoyl-[acp] + NADPH + H+ (R04956, EC 1.3.1.10). Catalysed by enoyl-[acyl-carrier protein] reductase I: fabI.
(9) Hexanoyl-[acp] + Malonyl-[acyl-carrier protein] <=> 3-Oxooctanoyl-[acp]. Hexanoyl-[acp] + Malonyl-[acyl-carrier protein] <=> 3-Oxooctanoyl-[acp] + CO2 + Acyl-carrier protein (R04957, EC 2.3.1.179, 2.3.1.41). Catalysed by 3-oxoacyl-[acyl-carrier-protein] synthase I: fabB; 3-oxoacyl-[acyl-carrier-protein] synthase II: LGH82_00865, LGH82_00870, LGH82_04840, LGH82_04845, fabF.
(10) 3-Oxooctanoyl-[acp] <=> (3R)-3-Hydroxyoctanoyl-[acyl-carrier protein]. (3R)-3-Hydroxyoctanoyl-[acyl-carrier protein] + NADP+ <=> 3-Oxooctanoyl-[acp] + NADPH + H+ (R04536, EC 1.1.1.100). Catalysed by 3-oxoacyl-[acyl-carrier protein] reductase: LGH82_02095, LGH82_07645, fabG, LGH82_12185, LGH82_13550, LGH82_16035, LGH82_18660, LGH82_26580.
(11) (3R)-3-Hydroxyoctanoyl-[acyl-carrier protein] <=> trans-Oct-2-enoyl-[acp]. (3R)-3-Hydroxyoctanoyl-[acyl-carrier protein] <=> trans-Oct-2-enoyl-[acp] + H2O (R04537, EC 4.2.1.59). Catalysed by 3-hydroxyacyl-[acyl-carrier protein] dehydratase / trans-2-decenoyl-[acyl-carrier protein] isomerase: fabA; 3-hydroxyacyl-[acyl-carrier-protein] dehydratase: fabZ.
(12) trans-Oct-2-enoyl-[acp] <=> Octanoyl-[acp]. Octanoyl-[acp] + NAD+ <=> trans-Oct-2-enoyl-[acp] + NADH + H+ (R04958, EC 1.3.1.9). Catalysed by enoyl-[acyl-carrier protein] reductase I: fabI. Alternatively: Octanoyl-[acp] + NADP+ <=> trans-Oct-2-enoyl-[acp] + NADPH + H+ (R04959, EC 1.3.1.10). Catalysed by enoyl-[acyl-carrier protein] reductase I: fabI.
(13) Octanoyl-[acp] + Malonyl-[acyl-carrier protein] <=> 3-Oxodecanoyl-[acp]. Octanoyl-[acp] + Malonyl-[acyl-carrier protein] <=> 3-Oxodecanoyl-[acp] + CO2 + Acyl-carrier protein (R04960, EC 2.3.1.179, 2.3.1.41). Catalysed by 3-oxoacyl-[acyl-carrier-protein] synthase I: fabB; 3-oxoacyl-[acyl-carrier-protein] synthase II: LGH82_00865, LGH82_00870, LGH82_04840, LGH82_04845, fabF.
(14) 3-Oxodecanoyl-[acp] <=> (3R)-3-Hydroxydecanoyl-[acyl-carrier protein]. (3R)-3-Hydroxydecanoyl-[acyl-carrier protein] + NADP+ <=> 3-Oxodecanoyl-[acp] + NADPH (R04534, EC 1.1.1.100). Catalysed by 3-oxoacyl-[acyl-carrier protein] reductase: LGH82_02095, LGH82_07645, fabG, LGH82_12185, LGH82_13550, LGH82_16035, LGH82_18660, LGH82_26580.
(15) (3R)-3-Hydroxydecanoyl-[acyl-carrier protein] <=> trans-Dec-2-enoyl-[acp]. (3R)-3-Hydroxydecanoyl-[acyl-carrier protein] <=> trans-Dec-2-enoyl-[acp] + H2O (R04535, EC 4.2.1.59). Catalysed by 3-hydroxyacyl-[acyl-carrier protein] dehydratase / trans-2-decenoyl-[acyl-carrier protein] isomerase: fabA; 3-hydroxyacyl-[acyl-carrier-protein] dehydratase: fabZ.
(16) trans-Dec-2-enoyl-[acp] <=> Decanoyl-[acp]. Decanoyl-[acp] + NAD+ <=> trans-Dec-2-enoyl-[acp] + NADH + H+ (R04961, EC 1.3.1.9). Catalysed by enoyl-[acyl-carrier protein] reductase I: fabI. Alternatively: Decanoyl-[acp] + NADP+ <=> trans-Dec-2-enoyl-[acp] + NADPH + H+ (R04962, EC 1.3.1.10). Catalysed by enoyl-[acyl-carrier protein] reductase I: fabI.
(17) Decanoyl-[acp] + Malonyl-[acyl-carrier protein] <=> 3-Oxododecanoyl-[acp]. Decanoyl-[acp] + Malonyl-[acyl-carrier protein] <=> 3-Oxododecanoyl-[acp] + CO2 + Acyl-carrier protein (R04963, EC 2.3.1.179, 2.3.1.41). Catalysed by 3-oxoacyl-[acyl-carrier-protein] synthase I: fabB; 3-oxoacyl-[acyl-carrier-protein] synthase II: LGH82_00865, LGH82_00870, LGH82_04840, LGH82_04845, fabF.
(18) 3-Oxododecanoyl-[acp] <=> (3R)-3-Hydroxydodecanoyl-[acyl-carrier protein]. (3R)-3-Hydroxydodecanoyl-[acyl-carrier protein] + NADP+ <=> 3-Oxododecanoyl-[acp] + NADPH + H+ (R04964, EC 1.1.1.100). Catalysed by 3-oxoacyl-[acyl-carrier protein] reductase: LGH82_02095, LGH82_07645, fabG, LGH82_12185, LGH82_13550, LGH82_16035, LGH82_18660, LGH82_26580.
(19) (3R)-3-Hydroxydodecanoyl-[acyl-carrier protein] <=> trans-Dodec-2-enoyl-[acp]. (3R)-3-Hydroxydodecanoyl-[acyl-carrier protein] <=> trans-Dodec-2-enoyl-[acp] + H2O (R04965, EC 4.2.1.59). Catalysed by 3-hydroxyacyl-[acyl-carrier protein] dehydratase / trans-2-decenoyl-[acyl-carrier protein] isomerase: fabA; 3-hydroxyacyl-[acyl-carrier-protein] dehydratase: fabZ.
(20) trans-Dodec-2-enoyl-[acp] <=> Dodecanoyl-[acyl-carrier protein]. Dodecanoyl-[acyl-carrier protein] + NAD+ <=> trans-Dodec-2-enoyl-[acp] + NADH + H+ (R04724, EC 1.3.1.9). Catalysed by enoyl-[acyl-carrier protein] reductase I: fabI. Alternatively: Dodecanoyl-[acyl-carrier protein] + NADP+ <=> trans-Dodec-2-enoyl-[acp] + NADPH + H+ (R04725, EC 1.3.1.10). Catalysed by enoyl-[acyl-carrier protein] reductase I: fabI.
(21) Dodecanoyl-[acyl-carrier protein] + Malonyl-[acyl-carrier protein] <=> 3-Oxotetradecanoyl-[acp]. Dodecanoyl-[acyl-carrier protein] + Malonyl-[acyl-carrier protein] <=> 3-Oxotetradecanoyl-[acp] + CO2 + Acyl-carrier protein (R04726, EC 2.3.1.179, 2.3.1.41). Catalysed by 3-oxoacyl-[acyl-carrier-protein] synthase I: fabB; 3-oxoacyl-[acyl-carrier-protein] synthase II: LGH82_00865, LGH82_00870, LGH82_04840, LGH82_04845, fabF.
(22) 3-Oxotetradecanoyl-[acp] <=> (3R)-3-Hydroxytetradecanoyl-[acyl-carrier protein]. (3R)-3-Hydroxytetradecanoyl-[acyl-carrier protein] + NADP+ <=> 3-Oxotetradecanoyl-[acp] + NADPH + H+ (R04566, EC 1.1.1.100). Catalysed by 3-oxoacyl-[acyl-carrier protein] reductase: LGH82_02095, LGH82_07645, fabG, LGH82_12185, LGH82_13550, LGH82_16035, LGH82_18660, LGH82_26580.
(23) (3R)-3-Hydroxytetradecanoyl-[acyl-carrier protein] <=> trans-Tetradec-2-enoyl-[acp]. (3R)-3-Hydroxytetradecanoyl-[acyl-carrier protein] <=> trans-Tetradec-2-enoyl-[acp] + H2O (R04568, EC 4.2.1.59). Catalysed by 3-hydroxyacyl-[acyl-carrier protein] dehydratase / trans-2-decenoyl-[acyl-carrier protein] isomerase: fabA; 3-hydroxyacyl-[acyl-carrier-protein] dehydratase: fabZ.
(24) trans-Tetradec-2-enoyl-[acp] <=> Tetradecanoyl-[acp]. Tetradecanoyl-[acp] + NAD+ <=> trans-Tetradec-2-enoyl-[acp] + NADH + H+ (R04966, EC 1.3.1.9). Catalysed by enoyl-[acyl-carrier protein] reductase I: fabI. Alternatively: Tetradecanoyl-[acp] + NADP+ <=> trans-Tetradec-2-enoyl-[acp] + NADPH + H+ (R04967, EC 1.3.1.10). Catalysed by enoyl-[acyl-carrier protein] reductase I: fabI.
(25) Tetradecanoyl-[acp] + Malonyl-[acyl-carrier protein] <=> 3-Oxohexadecanoyl-[acp]. Tetradecanoyl-[acp] + Malonyl-[acyl-carrier protein] <=> 3-Oxohexadecanoyl-[acp] + CO2 + Acyl-carrier protein (R04968, EC 2.3.1.179, 2.3.1.41). Catalysed by 3-oxoacyl-[acyl-carrier-protein] synthase I: fabB; 3-oxoacyl-[acyl-carrier-protein] synthase II: LGH82_00865, LGH82_00870, LGH82_04840, LGH82_04845, fabF.
(26) 3-Oxohexadecanoyl-[acp] <=> (3R)-3-Hydroxypalmitoyl-[acyl-carrier protein]. (3R)-3-Hydroxypalmitoyl-[acyl-carrier protein] + NADP+ <=> 3-Oxohexadecanoyl-[acp] + NADPH + H+ (R04543, EC 1.1.1.100). Catalysed by 3-oxoacyl-[acyl-carrier protein] reductase: LGH82_02095, LGH82_07645, fabG, LGH82_12185, LGH82_13550, LGH82_16035, LGH82_18660, LGH82_26580.
(27) (3R)-3-Hydroxypalmitoyl-[acyl-carrier protein] <=> trans-Hexadec-2-enoyl-[acp]. (3R)-3-Hydroxypalmitoyl-[acyl-carrier protein] <=> trans-Hexadec-2-enoyl-[acp] + H2O (R04544, EC 4.2.1.59). Catalysed by 3-hydroxyacyl-[acyl-carrier protein] dehydratase / trans-2-decenoyl-[acyl-carrier protein] isomerase: fabA; 3-hydroxyacyl-[acyl-carrier-protein] dehydratase: fabZ.
(28) trans-Hexadec-2-enoyl-[acp] <=> Hexadecanoyl-[acp]. Hexadecanoyl-[acp] + NAD+ <=> trans-Hexadec-2-enoyl-[acp] + NADH + H+ (R04969, EC 1.3.1.9). Catalysed by enoyl-[acyl-carrier protein] reductase I: fabI. Alternatively: Hexadecanoyl-[acp] + NADP+ <=> trans-Hexadec-2-enoyl-[acp] + NADPH + H+ (R04970, EC 1.3.1.10). Catalysed by enoyl-[acyl-carrier protein] reductase I: fabI.

[Valine/isoleucine biosynthesis, pyruvate => valine / 2-oxobutanoate => isoleucine (module M00019, complete in this genome)]
(1) Pyruvate <=> (S)-2-Acetolactate. (S)-2-Acetolactate + CO2 <=> 2 Pyruvate (R00226, EC 2.2.1.6). Catalysed by acetolactate synthase I/II/III large subunit: LGH82_16130, LGH82_23685; acetolactate synthase I/III small subunit: ilvN (LGH82_32910).
(2) (S)-2-Acetolactate <=> 3-Hydroxy-3-methyl-2-oxobutanoic acid (R05071, EC 1.1.1.86). Catalysed by ketol-acid reductoisomerase: ilvC (LGH82_33015).
(3) 3-Hydroxy-3-methyl-2-oxobutanoic acid => (R)-2,3-Dihydroxy-3-methylbutanoate. (R)-2,3-Dihydroxy-3-methylbutanoate + NADP+ <=> 3-Hydroxy-3-methyl-2-oxobutanoic acid + NADPH + H+ (R04440, EC 1.1.1.86). Catalysed by ketol-acid reductoisomerase: ilvC.
Alternative to steps 2-3: (S)-2-Acetolactate => (R)-2,3-Dihydroxy-3-methylbutanoate. (R)-2,3-Dihydroxy-3-methylbutanoate + NADP+ <=> (S)-2-Acetolactate + NADPH + H+ (R04439, EC 1.1.1.86). Catalysed by ketol-acid reductoisomerase: ilvC.
(4) (R)-2,3-Dihydroxy-3-methylbutanoate <=> 3-Methyl-2-oxobutanoic acid. (R)-2,3-Dihydroxy-3-methylbutanoate <=> 3-Methyl-2-oxobutanoic acid + H2O (R04441, EC 4.2.1.9). Catalysed by dihydroxy-acid dehydratase: ilvD (LGH82_01170), ilvD (LGH82_15280).
(5) 3-Methyl-2-oxobutanoic acid <=> L-Valine. L-Valine + 2-Oxoglutarate <=> 3-Methyl-2-oxobutanoic acid + L-Glutamate (R01214, EC 2.6.1.42). Catalysed by branched-chain amino acid aminotransferase: LGH82_10215.
(6) New starting compound: 2-Oxobutanoate <=> (S)-2-Aceto-2-hydroxybutanoate. Pyruvate + 2-Oxobutanoate <=> (S)-2-Aceto-2-hydroxybutanoate + CO2 (R08648, EC 2.2.1.6). Catalysed by acetolactate synthase I/II/III large subunit: LGH82_16130, LGH82_23685; acetolactate synthase I/III small subunit: ilvN.
(7) (S)-2-Aceto-2-hydroxybutanoate <=> (R)-3-Hydroxy-3-methyl-2-oxopentanoate (R05069, EC 1.1.1.86). Catalysed by ketol-acid reductoisomerase: ilvC.
(8) (R)-3-Hydroxy-3-methyl-2-oxopentanoate => (R)-2,3-Dihydroxy-3-methylpentanoate. (R)-2,3-Dihydroxy-3-methylpentanoate + NADP+ <=> (R)-3-Hydroxy-3-methyl-2-oxopentanoate + NADPH + H+ (R05068, EC 1.1.1.86). Catalysed by ketol-acid reductoisomerase: ilvC.
(9) (R)-2,3-Dihydroxy-3-methylpentanoate <=> (S)-3-Methyl-2-oxopentanoic acid. (R)-2,3-Dihydroxy-3-methylpentanoate <=> (S)-3-Methyl-2-oxopentanoic acid + H2O (R05070, EC 4.2.1.9). Catalysed by dihydroxy-acid dehydratase: ilvD.
(10) (S)-3-Methyl-2-oxopentanoic acid <=> L-Isoleucine. L-Isoleucine + 2-Oxoglutarate <=> (S)-3-Methyl-2-oxopentanoic acid + L-Glutamate (R02199, EC 2.6.1.42). Catalysed by branched-chain amino acid aminotransferase: LGH82_10215.

[Histidine biosynthesis, PRPP => histidine (module M00026, complete in this genome)]
(1) 5-Phospho-alpha-D-ribose 1-diphosphate <=> 1-(5-Phospho-D-ribosyl)-ATP. 1-(5-Phospho-D-ribosyl)-ATP + Diphosphate <=> ATP + 5-Phospho-alpha-D-ribose 1-diphosphate (R01071, EC 2.4.2.17). Catalysed by ATP phosphoribosyltransferase: hisG (LGH82_13175).
(2) 1-(5-Phospho-D-ribosyl)-ATP <=> Phosphoribosyl-AMP. Reaction R04035.
(3) Phosphoribosyl-AMP <=> 5-(5-Phospho-D-ribosylaminoformimino)-1-(5-phosphoribosyl)-imidazole-4-carboxamide. Phosphoribosyl-AMP + H2O <=> 5-(5-Phospho-D-ribosylaminoformimino)-1-(5-phosphoribosyl)-imidazole-4-carboxamide (R04037, EC 3.5.4.19). Catalysed by phosphoribosyl-AMP cyclohydrolase: hisI (LGH82_01565).
(4) 5-(5-Phospho-D-ribosylaminoformimino)-1-(5-phosphoribosyl)-imidazole-4-carboxamide <=> N-(5'-Phospho-D-1'-ribulosylformimino)-5-amino-1-(5''-phospho-D-ribosyl)-4-imidazolecarboxamide (R04640, EC 5.3.1.16). Catalysed by phosphoribosylformimino-5-aminoimidazole carboxamide ribotide isomerase: hisA (LGH82_16980).
(5) N-(5'-Phospho-D-1'-ribulosylformimino)-5-amino-1-(5''-phospho-D-ribosyl)-4-imidazolecarboxamide <=> D-erythro-1-(Imidazol-4-yl)glycerol 3-phosphate. N-(5'-Phospho-D-1'-ribulosylformimino)-5-amino-1-(5''-phospho-D-ribosyl)-4-imidazolecarboxamide + L-Glutamine <=> D-erythro-1-(Imidazol-4-yl)glycerol 3-phosphate + 1-(5'-Phosphoribosyl)-5-amino-4-imidazolecarboxamide + L-Glutamate (R04558, EC 4.3.2.10). Catalysed by imidazole glycerol-phosphate synthase subunit HisF: hisF (LGH82_16970); imidazole glycerol-phosphate synthase subunit HisH: hisH (LGH82_16990).
(6) D-erythro-1-(Imidazol-4-yl)glycerol 3-phosphate <=> 3-(Imidazol-4-yl)-2-oxopropyl phosphate. D-erythro-1-(Imidazol-4-yl)glycerol 3-phosphate <=> 3-(Imidazol-4-yl)-2-oxopropyl phosphate + H2O (R03457, EC 4.2.1.19). Catalysed by imidazoleglycerol-phosphate dehydratase: hisB (LGH82_17000).
(7) 3-(Imidazol-4-yl)-2-oxopropyl phosphate <=> L-Histidinol phosphate. Reaction R03243.
(8) L-Histidinol phosphate <=> L-Histidinol. L-Histidinol phosphate + H2O <=> L-Histidinol + Orthophosphate (R03013, EC 3.1.3.15). Catalysed by histidinol-phosphatase: hisN (LGH82_25595).
(9) L-Histidinol <=> L-Histidinal. L-Histidinol + NAD+ <=> L-Histidinal + NADH + H+ (R03012, EC 1.1.1.23). Catalysed by histidinol dehydrogenase: hisD (LGH82_13670).
(10) L-Histidinal <=> L-Histidine. L-Histidinal + H2O + NAD+ <=> L-Histidine + NADH + H+ (R01163, EC 1.1.1.23). Catalysed by histidinol dehydrogenase: hisD.

[Lysine biosynthesis, succinyl-DAP pathway, aspartate => lysine (module M00016, complete in this genome)]
(1) L-Aspartate <=> 4-Phospho-L-aspartate. Reaction R00480.
(2) 4-Phospho-L-aspartate <=> L-Aspartate 4-semialdehyde. L-Aspartate 4-semialdehyde + Orthophosphate + NADP+ <=> 4-Phospho-L-aspartate + NADPH + H+ (R02291, EC 1.2.1.11). Catalysed by aspartate-semialdehyde dehydrogenase: LGH82_20085.
(3) L-Aspartate 4-semialdehyde <=> (2S,4S)-4-Hydroxy-2,3,4,5-tetrahydrodipicolinate. L-Aspartate 4-semialdehyde + Pyruvate <=> (2S,4S)-4-Hydroxy-2,3,4,5-tetrahydrodipicolinate + H2O (R10147, EC 4.3.3.7). Catalysed by 4-hydroxy-tetrahydrodipicolinate synthase: dapA (LGH82_09850), dapA (LGH82_16720).
(4) (2S,4S)-4-Hydroxy-2,3,4,5-tetrahydrodipicolinate <=> 2,3,4,5-Tetrahydrodipicolinate. 2,3,4,5-Tetrahydrodipicolinate + NAD+ + H2O <=> (2S,4S)-4-Hydroxy-2,3,4,5-tetrahydrodipicolinate + NADH + H+ (R04198, EC 1.17.1.8). Catalysed by 4-hydroxy-tetrahydrodipicolinate reductase: dapB (LGH82_03960), dapB (LGH82_09195), dapB (LGH82_18870). Alternatively: 2,3,4,5-Tetrahydrodipicolinate + NADP+ + H2O <=> (2S,4S)-4-Hydroxy-2,3,4,5-tetrahydrodipicolinate + NADPH + H+ (R04199, EC 1.17.1.8). Catalysed by 4-hydroxy-tetrahydrodipicolinate reductase: dapB.
(5) 2,3,4,5-Tetrahydrodipicolinate <=> N-Succinyl-2-L-amino-6-oxoheptanedioate. Succinyl-CoA + 2,3,4,5-Tetrahydrodipicolinate + H2O <=> CoA + N-Succinyl-2-L-amino-6-oxoheptanedioate (R04365, EC 2.3.1.117). Catalysed by 2,3,4,5-tetrahydropyridine-2,6-dicarboxylate N-succinyltransferase: dapD (LGH82_17815).
(6) N-Succinyl-2-L-amino-6-oxoheptanedioate <=> N-Succinyl-LL-2,6-diaminoheptanedioate. N-Succinyl-LL-2,6-diaminoheptanedioate + 2-Oxoglutarate <=> N-Succinyl-2-L-amino-6-oxoheptanedioate + L-Glutamate (R04475, EC 2.6.1.17). Catalysed by acetylornithine/N-succinyldiaminopimelate aminotransferase: LGH82_14110.
(7) N-Succinyl-LL-2,6-diaminoheptanedioate <=> LL-2,6-Diaminoheptanedioate. Reaction R02734.
(8) LL-2,6-Diaminoheptanedioate <=> meso-2,6-Diaminoheptanedioate (R02735, EC 5.1.1.7). Catalysed by diaminopimelate epimerase: dapF (LGH82_20325).
(9) meso-2,6-Diaminoheptanedioate <=> L-Lysine. meso-2,6-Diaminoheptanedioate <=> L-Lysine + CO2 (R00451, EC 4.1.1.20). Catalysed by diaminopimelate decarboxylase: lysA (LGH82_23900).

[Glycolysis (Embden-Meyerhof pathway), glucose => pyruvate (module M00001, complete in this genome)]
(1) alpha-D-Glucose <=> alpha-D-Glucose 6-phosphate. Reaction R01786 or R02189 or R09085.
(2) alpha-D-Glucose 6-phosphate <=> D-Fructose 6-phosphate (R13199, EC 5.3.1.9). Catalysed by glucose-6-phosphate isomerase: pgi (LGH82_03560), pgi (LGH82_15080).
(3) D-Fructose 6-phosphate <=> D-Fructose 1,6-bisphosphate. Reaction R00756 or R05805.
(4) D-Fructose 1,6-bisphosphate <=> Glycerone phosphate + D-Glyceraldehyde 3-phosphate (R01068, EC 4.1.2.13). Catalysed by fructose-bisphosphate aldolase, class II: fba (LGH82_11940).
(5) Glycerone phosphate <=> D-Glyceraldehyde 3-phosphate. D-Glyceraldehyde 3-phosphate <=> Glycerone phosphate (R01015, EC 5.3.1.1). Catalysed by triosephosphate isomerase (TIM): tpiA (LGH82_03035).
(6) D-Glyceraldehyde 3-phosphate <=> 3-Phospho-D-glyceroyl phosphate. D-Glyceraldehyde 3-phosphate + Orthophosphate + NAD+ <=> 3-Phospho-D-glyceroyl phosphate + NADH + H+ (R01061, EC 1.2.1.12). Catalysed by glyceraldehyde 3-phosphate dehydrogenase (phosphorylating): gap (LGH82_22700).
(7) 3-Phospho-D-glyceroyl phosphate <=> 3-Phospho-D-glycerate. Reaction R01512.
(8) 3-Phospho-D-glycerate <=> 2-Phospho-D-glycerate. Reaction R01518.
(9) 2-Phospho-D-glycerate <=> Phosphoenolpyruvate. 2-Phospho-D-glycerate <=> Phosphoenolpyruvate + H2O (R00658, EC 4.2.1.11). Catalysed by enolase 1/2/3: eno (LGH82_04060).
(10) Phosphoenolpyruvate <=> Pyruvate. ATP + Pyruvate <=> ADP + Phosphoenolpyruvate (R00200, EC 2.7.1.40). Catalysed by pyruvate kinase: pyk (LGH82_22375).

[UDP-MurNAc biosynthesis, Fru-6P => UDP-MurNAc (module M00995, complete in this genome)]
(1) D-Fructose 6-phosphate <=> D-Glucosamine 6-phosphate. Reaction R00768.
(2) D-Glucosamine 6-phosphate <=> alpha-D-Glucosamine 1-phosphate. alpha-D-Glucosamine 1-phosphate <=> D-Glucosamine 6-phosphate (R02060, EC 5.4.2.10). Catalysed by phosphoglucosamine mutase: glmM (LGH82_22170).
(3) alpha-D-Glucosamine 1-phosphate <=> N-Acetyl-alpha-D-glucosamine 1-phosphate. Acetyl-CoA + alpha-D-Glucosamine 1-phosphate <=> CoA + N-Acetyl-alpha-D-glucosamine 1-phosphate (R05332, EC 2.3.1.157). Catalysed by bifunctional UDP-N-acetylglucosamine pyrophosphorylase / glucosamine-1-phosphate N-acetyltransferase: glmU (LGH82_01905).
(4) N-Acetyl-alpha-D-glucosamine 1-phosphate <=> UDP-N-acetyl-alpha-D-glucosamine. UTP + N-Acetyl-alpha-D-glucosamine 1-phosphate <=> Diphosphate + UDP-N-acetyl-alpha-D-glucosamine (R00416, EC 2.7.7.23). Catalysed by bifunctional UDP-N-acetylglucosamine pyrophosphorylase / glucosamine-1-phosphate N-acetyltransferase: glmU.
(5) UDP-N-acetyl-alpha-D-glucosamine <=> UDP-N-acetyl-3-(1-carboxyvinyl)-D-glucosamine. Phosphoenolpyruvate + UDP-N-acetyl-alpha-D-glucosamine <=> UDP-N-acetyl-3-(1-carboxyvinyl)-D-glucosamine + Orthophosphate (R00660, EC 2.5.1.7). Catalysed by UDP-N-acetylglucosamine 1-carboxyvinyltransferase: murA (LGH82_12000), murA (LGH82_13660).
(6) UDP-N-acetyl-3-(1-carboxyvinyl)-D-glucosamine <=> UDP-N-acetylmuramate. UDP-N-acetylmuramate + NAD+ <=> UDP-N-acetyl-3-(1-carboxyvinyl)-D-glucosamine + NADH + H+ (R03191, EC 1.3.1.98). Catalysed by UDP-N-acetylmuramate dehydrogenase: murB (LGH82_32450). Alternatively: UDP-N-acetylmuramate + NADP+ <=> UDP-N-acetyl-3-(1-carboxyvinyl)-D-glucosamine + NADPH + H+ (R03192, EC 1.3.1.98). Catalysed by UDP-N-acetylmuramate dehydrogenase: murB.

[Citrate cycle, second carbon oxidation, 2-oxoglutarate => oxaloacetate (module M00011, complete in this genome)]
(1) 2-Oxoglutarate + Enzyme N6-(lipoyl)lysine => [Dihydrolipoyllysine-residue succinyltransferase] S-succinyldihydrolipoyllysine. Reaction R00621 then R03316 or R01700.
(2) [Dihydrolipoyllysine-residue succinyltransferase] S-succinyldihydrolipoyllysine => Succinyl-CoA + Enzyme N6-(dihydrolipoyl)lysine. Succinyl-CoA + Enzyme N6-(dihydrolipoyl)lysine <=> CoA + [Dihydrolipoyllysine-residue succinyltransferase] S-succinyldihydrolipoyllysine (R02570, EC 2.3.1.61). Catalysed by 2-oxoglutarate dehydrogenase E2 component (dihydrolipoamide succinyltransferase): odhB (LGH82_20400).
(3) Enzyme N6-(dihydrolipoyl)lysine <=> Enzyme N6-(lipoyl)lysine. Enzyme N6-(dihydrolipoyl)lysine + NAD+ <=> Enzyme N6-(lipoyl)lysine + NADH + H+ (R07618, EC 1.8.1.4). Catalysed by dihydrolipoyl dehydrogenase: lpdA (LGH82_04090), lpdA (LGH82_18715), lpdA (LGH82_19740), lpdA (LGH82_20420).
(4) Succinyl-CoA <=> Succinate. ATP + Succinate + CoA <=> ADP + Orthophosphate + Succinyl-CoA (R00405, EC 6.2.1.5). Catalysed by succinyl-CoA synthetase alpha subunit: sucD (LGH82_20390); succinyl-CoA synthetase beta subunit: sucC (LGH82_20380).
(5) Succinate <=> Fumarate. Quinone + Succinate <=> Hydroquinone + Fumarate (R02164, EC 1.3.5.1). Catalysed by succinate dehydrogenase flavoprotein subunit: sdhA (LGH82_04870), sdhA (LGH82_20525); succinate dehydrogenase iron-sulfur subunit: LGH82_04865; succinate dehydrogenase cytochrome b subunit: sdhC (LGH82_20515); succinate dehydrogenase membrane anchor subunit: sdhD (LGH82_20520).
(6) Fumarate <=> (S)-Malate. (S)-Malate <=> Fumarate + H2O (R01082, EC 4.2.1.2). Catalysed by fumarate hydratase, class II: fumC (LGH82_08970).
(7) (S)-Malate <=> Oxaloacetate. (S)-Malate + NAD+ <=> Oxaloacetate + NADH + H+ (R00342, EC 1.1.1.37). Catalysed by malate dehydrogenase: mdh (LGH82_20375).

[Glyoxylate cycle (module M00012, complete in this genome)]
(1) Acetyl-CoA + Oxaloacetate <=> Citrate. Citrate + CoA <=> Acetyl-CoA + H2O + Oxaloacetate (R00351, EC 2.3.3.1). Catalysed by citrate synthase: gltA (LGH82_02830).
(2) Citrate <=> cis-Aconitate. Citrate <=> cis-Aconitate + H2O (R01325, EC 4.2.1.3). Catalysed by aconitate hydratase A / 2-methylisocitrate dehydratase: acnA (LGH82_20260).
(3) cis-Aconitate <=> Isocitrate. Isocitrate <=> cis-Aconitate + H2O (R01900, EC 4.2.1.3). Catalysed by aconitate hydratase A / 2-methylisocitrate dehydratase: acnA.
(4) Isocitrate <=> Glyoxylate. Isocitrate <=> Succinate + Glyoxylate (R00479, EC 4.1.3.1). Catalysed by isocitrate/methylisocitrate lyase: aceA (LGH82_13515).
(5) Acetyl-CoA + Glyoxylate <=> (S)-Malate. Reaction R00472 or R00473 then R10612.
(6) (S)-Malate <=> Oxaloacetate. Reaction R00342 (mdh), as in step 7 of module M00011.

[Pentose phosphate pathway, oxidative phase, glucose-6P => ribulose-5P (module M00006, complete in this genome)]
(1) beta-D-Glucose 6-phosphate <=> D-Glucono-1,5-lactone 6-phosphate. beta-D-Glucose 6-phosphate + NADP+ <=> D-Glucono-1,5-lactone 6-phosphate + NADPH + H+ (R02736, EC 1.1.1.363, 1.1.1.49). Catalysed by glucose-6-phosphate 1-dehydrogenase: zwf (LGH82_13555), zwf (LGH82_20745). Alternatively: beta-D-Glucose 6-phosphate + NAD+ <=> D-Glucono-1,5-lactone 6-phosphate + NADH + H+ (R10907, EC 1.1.1.363). Catalysed by glucose-6-phosphate 1-dehydrogenase: zwf.
(2) D-Glucono-1,5-lactone 6-phosphate <=> 6-Phospho-D-gluconate. D-Glucono-1,5-lactone 6-phosphate + H2O <=> 6-Phospho-D-gluconate (R02035, EC 3.1.1.31). Catalysed by 6-phosphogluconolactonase: pgl (LGH82_13560); 6-phosphogluconolactonase: LGH82_12490.
(3) 6-Phospho-D-gluconate <=> D-Ribulose 5-phosphate. 6-Phospho-D-gluconate + NADP+ <=> D-Ribulose 5-phosphate + CO2 + NADPH + H+ (R01528, EC 1.1.1.44). Catalysed by 6-phosphogluconate dehydrogenase: gnd (LGH82_20750), gndA (LGH82_24630). Alternatively: 6-Phospho-D-gluconate + NAD+ <=> D-Ribulose 5-phosphate + CO2 + NADH + H+ (R10221, EC 1.1.1.343). Catalysed by 6-phosphogluconate dehydrogenase: gnd, gndA.

[Pyrimidine degradation, uracil => beta-alanine, thymine => 3-aminoisobutanoate (module M00046, complete in this genome)]
(1) Uracil <=> 5,6-Dihydrouracil. 5,6-Dihydrouracil + NAD+ <=> Uracil + NADH + H+ (R00977, EC 1.3.1.1). Catalysed by dihydropyrimidine dehydrogenase (NAD+) subunit PreA: preA (LGH82_32075).
(2) 5,6-Dihydrouracil <=> 3-Ureidopropionate. 5,6-Dihydrouracil + H2O <=> 3-Ureidopropionate (R02269, EC 3.5.2.2). Catalysed by dihydropyrimidinase: hydA (LGH82_12780), hydA (LGH82_32145).
(3) 3-Ureidopropionate <=> beta-Alanine. Reaction R00905.
(4) New starting compound: Thymine <=> (R)-5,6-Dihydrothymine. (R)-5,6-Dihydrothymine + NAD+ <=> Thymine + NADH + H+ (R11026, EC 1.3.1.1). Catalysed by dihydropyrimidine dehydrogenase (NAD+) subunit PreA: preA.
(5) (R)-5,6-Dihydrothymine <=> (R)-3-Ureidoisobutyrate. (R)-5,6-Dihydrothymine + H2O <=> (R)-3-Ureidoisobutyrate (R03055, EC 3.5.2.2). Catalysed by dihydropyrimidinase: hydA.
(6) (R)-3-Ureidoisobutyrate <=> (R)-3-Amino-2-methylpropanoate. Reaction R04666.

[Glycine cleavage system (module M00621, complete in this genome)]
(1) Glycine + Lipoylprotein <=> [Protein]-S8-aminomethyldihydrolipoyllysine + CO2 (R03425, EC 1.4.4.2). Catalysed by glycine cleavage system P protein (glycine dehydrogenase): gcvP (LGH82_01705).
(2) [Protein]-S8-aminomethyldihydrolipoyllysine + Tetrahydrofolate <=> Dihydrolipoylprotein + 5,10-Methylenetetrahydrofolate + Ammonia (R04125, EC 2.1.2.10). Catalysed by glycine cleavage system T protein (aminomethyltransferase): LGH82_11750.
(3) Dihydrolipoylprotein <=> Lipoylprotein. Dihydrolipoylprotein + NAD+ <=> Lipoylprotein + NADH + H+ (R03815, EC 1.8.1.4). Catalysed by dihydrolipoyl dehydrogenase: lpdA.
(4) From the substrate of step 2: Glycine + Tetrahydrofolate <=> Ammonia + 5,10-Methylenetetrahydrofolate. Glycine + Tetrahydrofolate + NAD+ <=> 5,10-Methylenetetrahydrofolate + Ammonia + CO2 + NADH + H+ (R01221, EC 1.4.1.27). Catalysed by glycine cleavage system P protein (glycine dehydrogenase): gcvP; dihydrolipoyl dehydrogenase: lpdA; glycine cleavage system T protein (aminomethyltransferase): LGH82_11750; glycine cleavage system H protein: gcvH (LGH82_01710).

[Leucine biosynthesis, 2-oxoisovalerate => 2-oxoisocaproate (module M00432, complete in this genome)]
(1) 3-Methyl-2-oxobutanoic acid + Acetyl-CoA <=> alpha-Isopropylmalate. alpha-Isopropylmalate + CoA <=> Acetyl-CoA + 3-Methyl-2-oxobutanoic acid + H2O (R01213, EC 2.3.3.13). Catalysed by 2-isopropylmalate synthase: cimA (LGH82_09635), leuA (LGH82_26515).
(2) alpha-Isopropylmalate => (2R,3S)-3-Isopropylmalate. alpha-Isopropylmalate <=> 2-Isopropylmaleate + H2O (R03968, EC 4.2.1.33). Catalysed by 3-isopropylmalate/(R)-2-methylmalate dehydratase large subunit: leuC (LGH82_20490); 3-isopropylmalate/(R)-2-methylmalate dehydratase small subunit: leuD (LGH82_20035). Then: (2R,3S)-3-Isopropylmalate <=> 2-Isopropylmaleate + H2O (R04001, EC 4.2.1.33). Catalysed by 3-isopropylmalate/(R)-2-methylmalate dehydratase large subunit: leuC; 3-isopropylmalate/(R)-2-methylmalate dehydratase small subunit: leuD.
(3) (2R,3S)-3-Isopropylmalate <=> 4-Methyl-2-oxopentanoate. (2R,3S)-3-Isopropylmalate + NAD+ <=> (2S)-2-Isopropyl-3-oxosuccinate + NADH + H+ (R04426, EC 1.1.1.85). Catalysed by 3-isopropylmalate dehydrogenase: leuB (LGH82_20060). Then: 4-Methyl-2-oxopentanoate + CO2 <=> (2S)-2-Isopropyl-3-oxosuccinate (R01652). Non-enzymatic.

[Fatty acid biosynthesis, initiation (module M00082, complete in this genome)]
(1) Acetyl-CoA <=> Malonyl-CoA. ATP + Acetyl-CoA + HCO3- <=> ADP + Orthophosphate + Malonyl-CoA (R00742, EC 6.4.1.2). Catalysed by acetyl-CoA carboxylase, biotin carboxylase subunit: accC (LGH82_06615); acetyl-CoA carboxylase carboxyl transferase subunit alpha: LGH82_23650; acetyl-CoA carboxylase carboxyl transferase subunit beta: accD (LGH82_16860); acetyl-CoA carboxylase biotin carboxyl carrier protein: accB (LGH82_06610).
(2) Malonyl-CoA <=> Malonyl-[acyl-carrier protein]. Malonyl-CoA + Acyl-carrier protein <=> CoA + Malonyl-[acyl-carrier protein] (R01626, EC 2.3.1.39). Catalysed by [acyl-carrier-protein] S-malonyltransferase: fabD (LGH82_09450).
(3) From the substrate of step 1: Acetyl-CoA <=> Acetyl-[acyl-carrier protein]. Reaction R01624.
(4) Acetyl-[acyl-carrier protein] + Malonyl-[acyl-carrier protein] <=> Acetoacetyl-[acp]. Reaction R04355 (fabB, LGH82_00865, LGH82_00870, LGH82_04840, LGH82_04845, fabF), as in step 1 of module M00083.
Alternative to steps 3-4: Acetyl-CoA + Malonyl-[acyl-carrier protein] <=> Acetoacetyl-[acp]. Acetyl-CoA + Malonyl-[acyl-carrier protein] <=> Acetoacetyl-[acp] + CoA + CO2 (R10707, EC 2.3.1.180). Catalysed by 3-oxoacyl-[acyl-carrier-protein] synthase III: LGH82_07965.

[Ornithine biosynthesis, glutamate => ornithine (module M00028, complete in this genome)]
(1) L-Glutamate <=> N-Acetyl-L-glutamate. Reaction R00259.
(2) N-Acetyl-L-glutamate <=> N-Acetyl-L-glutamate 5-phosphate. ATP + N-Acetyl-L-glutamate <=> ADP + N-Acetyl-L-glutamate 5-phosphate (R02649, EC 2.7.2.8). Catalysed by acetylglutamate kinase: argB (LGH82_17770).
(3) N-Acetyl-L-glutamate 5-phosphate <=> N-Acetyl-L-glutamate 5-semialdehyde. N-Acetyl-L-glutamate 5-semialdehyde + Orthophosphate + NADP+ <=> N-Acetyl-L-glutamate 5-phosphate + NADPH + H+ (R03443, EC 1.2.1.38). Catalysed by N-acetyl-gamma-glutamyl-phosphate reductase: argC (LGH82_07835).
(4) N-Acetyl-L-glutamate 5-semialdehyde <=> N-Acetylornithine. N-Acetylornithine + 2-Oxoglutarate <=> N-Acetyl-L-glutamate 5-semialdehyde + L-Glutamate (R02283, EC 2.6.1.11). Catalysed by acetylornithine/N-succinyldiaminopimelate aminotransferase: LGH82_14110.
(5) N-Acetylornithine <=> L-Ornithine. Reaction R00669 or R02282.

[ADP-LDmanHep biosynthesis, sedoheptulose-7P => ADP-LDmanHep (module M00064, complete in this genome)]
(1) Sedoheptulose 7-phosphate <=> D-glycero-beta-D-manno-Heptose 7-phosphate. Reaction R05645.
(2) D-glycero-beta-D-manno-Heptose 7-phosphate <=> D-glycero-beta-D-manno-Heptose 1,7-bisphosphate. ATP + D-glycero-beta-D-manno-Heptose 7-phosphate <=> ADP + D-glycero-beta-D-manno-Heptose 1,7-bisphosphate (R05646, EC 2.7.1.167). Catalysed by D-beta-D-heptose 7-phosphate kinase / D-beta-D-heptose 1-phosphate adenosyltransferase: rfaE1 (LGH82_27525).
(3) D-glycero-beta-D-manno-Heptose 1,7-bisphosphate <=> D-glycero-beta-D-manno-Heptose 1-phosphate. Reaction R05647.
